NT5051 (franciscozorrilla/melanie_screen_GEMs): Cofactor and Prosthetic Group Biosynthesis
Organism: an organism or community that the file does not name
120 reactions and 90 genes.
The model file names no subsystems; reactions are grouped by the subsystem or pathway that their identifiers have in BiGG, VMH, KEGG or MetaCyc, so a group may be only a fragment of its pathway.

reaction | equation | compartment | EC | gene rule | PMID
4-amino-4-deoxychorismate synthase | Chorismate + L-Glutamine → 4-amino-4-deoxychorismate + L-Glutamate | cytosol | 2.6.1.85 | NZ_JAHOKL010000005_1_41 or NZ_JAHOKL010000015_1_6 or (NZ_JAHOKL010000005_1_41 and NZ_JAHOKL010000015_1_6) | -
4-aminobenzoate synthase | 4-amino-4-deoxychorismate → 4-Aminobenzoate + H+ + Pyruvate | cytosol | 4.1.3.38 | NZ_JAHOKL010000001_1_148 | -
Dihydropteroate synthase | 4-Aminobenzoate + 6-hydroxymethyl-dihydropterin pyrophosphate → Dihydropteroate + Diphosphate | cytosol | 2.5.1.15 | NZ_JAHOKL010000002_1_199 | -
Dihydrofolate synthase | ATP + Dihydropteroate + L-Glutamate → ADP + 7,8-Dihydrofolate + H+ + Phosphate | cytosol | 6.3.2.17 | NZ_JAHOKL010000001_1_58 | -
Dihydrofolate reductase | 7,8-Dihydrofolate + H+ + NADPH ⇌ NADP+ + 5,6,7,8-Tetrahydrofolate | cytosol | 1.5.1.3 | NZ_JAHOKL010000005_1_172 | -
1-deoxy-D-xylulose 5-phosphate synthase | Glyceraldehyde 3-phosphate + H+ + Pyruvate → CO2 + 1-deoxy-D-xylulose 5-phosphate | cytosol | 2.2.1.7 | NZ_JAHOKL010000005_1_108 or NZ_JAHOKL010000012_1_51 | -
1-deoxy-D-xylulose reductoisomerase | 1-deoxy-D-xylulose 5-phosphate + H+ + NADPH → 2-C-methyl-D-erythritol 4-phosphate + NADP+ | cytosol | 1.1.1.267 | NZ_JAHOKL010000005_1_213 | -
2-C-methyl-D-erythritol 4-phosphate cytidylyltransferase | 2-C-methyl-D-erythritol 4-phosphate + CTP + H+ → 4-(cytidine 5'-diphospho)-2-C-methyl-D-erythritol + Diphosphate | cytosol | 2.7.7.60 | NZ_JAHOKL010000006_1_33 | -
4-(cytidine 5'-diphospho)-2-C-methyl-D-erythritol kinase | 4-(cytidine 5'-diphospho)-2-C-methyl-D-erythritol + ATP → 2-phospho-4-(cytidine 5'-diphospho)-2-C-methyl-D-erythritol + ADP + H+ | cytosol | 2.7.1.148 | NZ_JAHOKL010000016_1_57 | -
2-C-methyl-D-erythritol 2,4-cyclodiphosphate synthase | 2-phospho-4-(cytidine 5'-diphospho)-2-C-methyl-D-erythritol → 2-C-methyl-D-erythritol 2,4-cyclodiphosphate + CMP | cytosol | 4.6.1.12 | NZ_JAHOKL010000014_1_31 | -
2C-methyl-D-erythritol 2,4 cyclodiphosphate dehydratase | 2-C-methyl-D-erythritol 2,4-cyclodiphosphate + 2 Flavodoxin reduced + H+ → 2 Flavodoxin semi oxidized + 1-hydroxy-2-methyl-2-(E)-butenyl 4-diphosphate + H2O | cytosol | - | NZ_JAHOKL010000008_1_74 | -
1-hydroxy-2-methyl-2-(E)-butenyl 4-diphosphate reductase (dmpp) | H+ + 1-hydroxy-2-methyl-2-(E)-butenyl 4-diphosphate + NADH → Dimethylallyl diphosphate + H2O + NAD+ | cytosol | 1.17.1.2 | NZ_JAHOKL010000001_1_409 or NZ_JAHOKL010000017_1_14 | -
Dimethylallyltranstransferase | Dimethylallyl diphosphate + Isopentenyl diphosphate → Geranyl diphosphate + Diphosphate | cytosol | 2.5.1.1 | NZ_JAHOKL010000002_1_397 or NZ_JAHOKL010000017_1_18 | -
Geranyltranstransferase | Geranyl diphosphate + Isopentenyl diphosphate → Farnesyl diphosphate + Diphosphate | cytosol | 2.5.1.10 | NZ_JAHOKL010000002_1_397 or NZ_JAHOKL010000017_1_18 | -
Octaprenyl pyrophosphate synthase | Farnesyl diphosphate + 5 Isopentenyl diphosphate → All-trans-Octaprenyl diphosphate + 5 Diphosphate | cytosol | 2.5.1.90 | NZ_JAHOKL010000002_1_397 | -
1,4-dihydroxy-2-naphthoate octaprenyltransferase | 1,4-Dihydroxy-2-naphthoate + All-trans-Octaprenyl diphosphate → 2-Demethylmenaquinone 8 + CO2 + H+ + Diphosphate | cytosol | - | NZ_JAHOKL010000005_1_195 | -
1,4-dihydroxy-2-naphthoate octaprenyltransferase | 1,4-Dihydroxy-2-naphthoate + H+ + All-trans-Octaprenyl diphosphate → 2-Demethylmenaquinol 8 + CO2 + Diphosphate | cytosol | 2.5.1.74 | NZ_JAHOKL010000005_1_195 | -
S-adenosylmethione:2-demthylmenaquinole methyltransferase (menaquinone 8) | 2-Demethylmenaquinol 8 + S-Adenosyl-L-methionine → S-Adenosyl-L-homocysteine + H+ + Menaquinol 8 | cytosol | 2.1.1.163 | NZ_JAHOKL010000009_1_32 | -
Undecaprenyl diphosphate synthase | Farnesyl diphosphate + 8 Isopentenyl diphosphate → 8 Diphosphate + Undecaprenyl diphosphate | cytosol | 2.5.1, 2.5.1.31, 2.5.1. | NZ_JAHOKL010000002_1_145 | -
Isopentenyl-diphosphate D-isomerase | Isopentenyl diphosphate ⇌ Dimethylallyl diphosphate | cytosol | 5.3.3.2 | NZ_JAHOKL010000006_1_66 | -
1-hydroxy-2-methyl-2-(E)-butenyl 4-diphosphate reductase (ipdp) | H+ + 1-hydroxy-2-methyl-2-(E)-butenyl 4-diphosphate + NADH → H2O + Isopentenyl diphosphate + NAD+ | cytosol | 1.17.1.2 | NZ_JAHOKL010000001_1_409 or NZ_JAHOKL010000017_1_14 | -
Pyridoxine 5'-phosphate synthase | 1-deoxy-D-xylulose 5-phosphate + NAD+ + O-Phospho-4-hydroxy-L-threonine → CO2 + H+ + 2 H2O + NADH + Pyridoxine 5'-phosphate + Phosphate | cytosol | - | NZ_JAHOKL010000001_1_388 or NZ_JAHOKL010000006_1_28 or (NZ_JAHOKL010000001_1_388 and NZ_JAHOKL010000006_1_28) | -
Pyridoxine 5'-phosphate oxidase | O2 + Pyridoxine 5'-phosphate → Hydrogen peroxide + Pyridoxal 5'-phosphate | cytosol | 1.4.3.5 | NZ_JAHOKL010000004_1_28 | -
D-alanine transaminase | D-Alanine + Pyridoxal 5'-phosphate → Pyridoxamine 5'-phosphate + Pyruvate | cytosol | - | NZ_JAHOKL010000010_1_17 | -
Hypothetical enyme | H2O + Pyridoxamine 5'-phosphate → Phosphate + Pyridoxamine | cytosol | 3.1.3.74 | NZ_JAHOKL010000002_1_184 | -
Pyridoxamine kinase | ATP + Pyridoxamine → ADP + H+ + Pyridoxamine 5'-phosphate | cytosol | 2.7.1.35 | - | -
Pyridoxamine 5'-phosphate oxidase | H2O + O2 + Pyridoxamine 5'-phosphate → Hydrogen peroxide + Ammonium + Pyridoxal 5'-phosphate | cytosol | 1.4.3.5 | NZ_JAHOKL010000004_1_28 | -
Alanine transaminase | L-Alanine + Pyridoxal 5'-phosphate → Pyridoxamine 5'-phosphate + Pyruvate | cytosol | - | NZ_JAHOKL010000010_1_17 | -
Pyridoxal 5-phosphate phosphatase | H2O + Pyridoxal 5'-phosphate → Phosphate + Pyridoxal | cytosol | 3.1.3.74 | NZ_JAHOKL010000002_1_184 or NZ_JAHOKL010000004_1_171 or NZ_JAHOKL010000009_1_59 | -
Pyridoxal kinase | ATP + Pyridoxal → ADP + H+ + Pyridoxal 5'-phosphate | cytosol | 2.7.1.35 | - | -
Pyridoxine 5-phosphate phosphatase | H2O + Pyridoxine 5'-phosphate → Phosphate + Pyridoxine | cytosol | 3.1.3.74 | NZ_JAHOKL010000002_1_184 or NZ_JAHOKL010000009_1_59 | -
Thiazole phosphate synthesis | ATP + L-Cysteine + 1-deoxy-D-xylulose 5-phosphate + L-Tyrosine → 4-Methyl-5-(2-phosphoethyl)-thiazole + L-Alanine + AMP + CO2 + H+ + H2O + Diphosphate + 4-Hydroxy-benzyl alcohol | cytosol | - | NZ_JAHOKL010000002_1_205 or (NZ_JAHOKL010000010_1_47 and NZ_JAHOKL010000010_1_49) or (NZ_JAHOKL010000006_1_32 and NZ_JAHOKL010000010_1_47 and NZ_JAHOKL010000010_1_49) or (NZ_JAHOKL010000010_1_47 and NZ_JAHOKL010000010_1_49 and NZ_JAHOKL010000010_1_51) | -
Thiamine-phosphate diphosphorylase | 2-Methyl-4-amino-5-hydroxymethylpyrimidine diphosphate + 4-Methyl-5-(2-phosphoethyl)-thiazole + H+ → Diphosphate + Thiamin monophosphate | cytosol | 2.5.1.3 | NZ_JAHOKL010000010_1_44 or NZ_JAHOKL010000010_1_50 | -
Thiamine-phosphate kinase | ATP + Thiamin monophosphate → ADP + Thiamine diphosphate | cytosol | 2.7.4.16 | NZ_JAHOKL010000019_1_14 | -
2-oxoglutarate decarboxylase | 2-Oxoglutarate + H+ + Thiamine diphosphate → CO2 + Succinate semialdehyde-thiamin diphosphate anion | cytosol | 4.1.1.71 | NZ_JAHOKL010000013_1_61 | -
2-succinyl-6-hydroxy-2,4-cyclohexadiene 1-carboxylate synthase | Isochorismate + Succinate semialdehyde-thiamin diphosphate anion → 2-Succinyl-6-hydroxy-2,4-cyclohexadiene-1-carboxylate + Pyruvate + Thiamine diphosphate | cytosol | - | NZ_JAHOKL010000013_1_61 | -
O-succinylbenzoate-CoA synthase | 2-Succinyl-6-hydroxy-2,4-cyclohexadiene-1-carboxylate → H2O + O-Succinylbenzoate | cytosol | 4.2.1.113 | NZ_JAHOKL010000013_1_59 | -
O-succinylbenzoate-CoA ligase | ATP + CoA + O-Succinylbenzoate → AMP + Diphosphate + O-Succinylbenzoyl-CoA | cytosol | 6.2.1.26 | - | -
Naphthoate synthase | O-Succinylbenzoyl-CoA → CoA + 1,4-Dihydroxy-2-naphthoate | cytosol | 4.1.3.36 | NZ_JAHOKL010000013_1_60 | -
Acidphosphatase | 2 H2O + Thiamine diphosphate → H+ + 2 Phosphate + Thiamin | cytosol | 3.1.3.2 | - | -
Thiazole phosphate synthesis | ATP + Dehydroglycine + 1-deoxy-D-xylulose 5-phosphate + H+ + IscS with bound sulfur + NADPH → 4-Methyl-5-(2-phosphoethyl)-thiazole + AMP + CO2 + 2 H2O + IscS sulfur acceptor protein + NADP+ + Diphosphate | cytosol | - | NZ_JAHOKL010000010_1_47 or (NZ_JAHOKL010000010_1_46 and NZ_JAHOKL010000010_1_50) or (NZ_JAHOKL010000010_1_47 and NZ_JAHOKL010000010_1_51) | -
ISC Cysteine desulfuration | L-Cysteine + IscS sulfur acceptor protein → L-Alanine + IscS with bound sulfur | cytosol | - | - | -
O-Phospho-4-hydroxy-L-threonine:2-oxoglutarate aminotransferase | L-Glutamate + 2-Oxo-3-hydroxy-4-phosphobutanoate ⇌ 2-Oxoglutarate + O-Phospho-4-hydroxy-L-threonine | cytosol | 2.6.1.52 | NZ_JAHOKL010000007_1_38 | -
2-succinyl-5-enolpyruvyl-6-hydroxy-3-cyclohexene-1-carboxylate synthase | 2-Oxoglutarate + H+ + Isochorismate → 2-succinyl-5-enolpyruvyl-6-hydroxy-3-cyclohexene-1-carboxylate + CO2 | cytosol | 2.2.1.9 | NZ_JAHOKL010000013_1_61 | -
2-succinyl-6-hydroxy-2,4-cyclohexadiene 1-carboxylate synthase | 2-succinyl-5-enolpyruvyl-6-hydroxy-3-cyclohexene-1-carboxylate → 2-Succinyl-6-hydroxy-2,4-cyclohexadiene-1-carboxylate + Pyruvate | cytosol | 4.2.99.20 | - | -
4-Hydroxy-L-threonine synthase | H2O + O-Phospho-4-hydroxy-L-threonine → 4-Hydroxy-L-threonine + Phosphate | cytosol | 4.2.3.1 | NZ_JAHOKL010000008_1_80 | -
4-Hydroxy-L-threonine kinase | 4-Hydroxy-L-threonine + ATP → ADP + H+ + O-Phospho-4-hydroxy-L-threonine | cytosol | 2.7.1 | - | -
4-amino-2-methyl-5-phosphomethylpyrimidine synthetase | 5-amino-1-(5-phospho-D-ribosyl)imidazole + H2O → 4-Amino-2-methyl-5-phosphomethylpyrimidine + 2 Formate + 4 H+ | cytosol | - | NZ_JAHOKL010000010_1_48 | -
Phosphomethylpyrimidine kinase | 4-Amino-2-methyl-5-phosphomethylpyrimidine + ATP → 2-Methyl-4-amino-5-hydroxymethylpyrimidine diphosphate + ADP | cytosol | 2.7.4.7 | NZ_JAHOKL010000010_1_44 | -
4-amino-2-methyl-5-phosphomethylpyrimidine synthetase | 5-amino-1-(5-phospho-D-ribosyl)imidazole + H2O + NAD+ → 4-Amino-2-methyl-5-phosphomethylpyrimidine + 2 Formate + 3 H+ + NADH | cytosol | - | NZ_JAHOKL010000010_1_48 | -
Aspartate 1-decarboxylase | L-Aspartate + H+ → Beta-Alanine + CO2 | cytosol | 4.1.1.15 | NZ_JAHOKL010000018_1_5 | -
Pantothenate synthase | Beta-Alanine + ATP + (R)-Pantoate → AMP + H+ + (R)-Pantothenate + Diphosphate | cytosol | 6.3.2.1 | NZ_JAHOKL010000018_1_6 | -
Pantothenate kinase | ATP + (R)-Pantothenate → D-4'-Phosphopantothenate + ADP + H+ | cytosol | 2.7.1.33 | NZ_JAHOKL010000001_1_396 or NZ_JAHOKL010000001_1_410 or NZ_JAHOKL010000011_1_17 | -
Phosphopantothenate-cysteine ligase | D-4'-Phosphopantothenate + CTP + L-Cysteine → N-((R)-4-Phosphopantothenoyl)-L-cysteine + CMP + H+ + Diphosphate | cytosol | 6.3.2.5 | NZ_JAHOKL010000001_1_63 | -
Phosphopantothenoylcysteine decarboxylase | N-((R)-4-Phosphopantothenoyl)-L-cysteine + H+ → CO2 + Pantetheine 4'-phosphate | cytosol | 4.1.1.36 | NZ_JAHOKL010000001_1_63 | -
Pantetheine-phosphate adenylyltransferase | ATP + H+ + Pantetheine 4'-phosphate → Dephospho-CoA + Diphosphate | cytosol | 2.7.7.3 | NZ_JAHOKL010000003_1_223 | -
Dephospho-CoA kinase | ATP + Dephospho-CoA → ADP + CoA + H+ | cytosol | 2.7.1.24 | NZ_JAHOKL010000001_1_245 | -
L-aspartate oxidase | L-Aspartate + Ubiquinone-8 → H+ + Iminoaspartate + Ubiquinol-8 | cytosol | - | NZ_JAHOKL010000003_1_298 | -
Quinolinate synthase | Dihydroxyacetone phosphate + Iminoaspartate → 2 H2O + Phosphate + Quinolinate | cytosol | 2.5.1.72 | NZ_JAHOKL010000002_1_410 | -
Nicotinate-nucleotide diphosphorylase (carboxylating) | 2 H+ + 5-Phospho-alpha-D-ribose 1-diphosphate + Quinolinate → CO2 + Nicotinate D-ribonucleotide + Diphosphate | cytosol | 2.4.2.19 | NZ_JAHOKL010000004_1_153 | -
L-aspartate oxidase | L-Aspartate + Menaquinone 8 → H+ + Iminoaspartate + Menaquinol 8 | cytosol | - | NZ_JAHOKL010000003_1_298 | -
L-aspartate oxidase | L-Aspartate + Fumarate → H+ + Iminoaspartate + Succinate | cytosol | 1.5.99 | NZ_JAHOKL010000003_1_298 | -
L-aspartate oxidase | L-Aspartate + O2 → H+ + Hydrogen peroxide + Iminoaspartate | cytosol | 1.4.3.16 | NZ_JAHOKL010000003_1_298 | -
Biotin synthase | Dethiobiotin + 2 Sulfur ⇌ Biotin + Hydrogen sulfide | cytosol | 2.8.1.6 | - | -
3,4-Dihydroxy-2-butanone-4-phosphate synthase | D-Ribulose 5-phosphate → 3,4-dihydroxy-2-butanone 4-phosphate + Formate + H+ | cytosol | 4.1.99.12 | NZ_JAHOKL010000002_1_9 | -
Riboflavin synthase | 4-(1-D-Ribitylamino)-5-aminouracil + 3,4-dihydroxy-2-butanone 4-phosphate → 6,7-Dimethyl-8-(1-D-ribityl)lumazine + 2 H2O + Phosphate | cytosol | 2.5.1.78 | NZ_JAHOKL010000020_1_12 or (NZ_JAHOKL010000001_1_19 and NZ_JAHOKL010000020_1_12) | -
Riboflavin synthase | 2 6,7-Dimethyl-8-(1-D-ribityl)lumazine → 4-(1-D-Ribitylamino)-5-aminouracil + Riboflavin | cytosol | 2.5.1.9 | NZ_JAHOKL010000020_1_12 or (NZ_JAHOKL010000001_1_19 and NZ_JAHOKL010000020_1_12) | -
Flavin reductase | H+ + NADPH + Riboflavin → NADP+ + Reduced riboflavin | cytosol | 1.5.1.41 | - | -
Flavin reductase (NAD) | H+ + NADH + Riboflavin → NAD+ + Reduced riboflavin | cytosol | 1.5.1.41 | - | -
Riboflavin kinase | ATP + Riboflavin → ADP + FMN + H+ | cytosol | 2.7.1.26 | NZ_JAHOKL010000003_1_107 | -
FMN adenylyltransferase | ATP + FMN + H+ → FAD + Diphosphate | cytosol | 2.7.7.2 | NZ_JAHOKL010000003_1_107 | -
FMN reductase | FMN + H+ + NADH → Reduced FMN + NAD+ | cytosol | 1.5.1.42 | NZ_JAHOKL010000017_1_11 | -
2 3 dihydroxybenzoylserine hydrolase | 2,3-dihydroxybenzoylserine + H2O → 2,3-Dihydroxybenzoate + H+ + L-Serine | cytosol | - | - | -
2,3-dihydroxybenzoate adenylate synthase | 2,3-Dihydroxybenzoate + ATP + H+ → (2,3-Dihydroxybenzoyl)adenylate + Diphosphate | cytosol | 2.7.7.58 | - | -
Enterochelin synthase | 3 (2,3-Dihydroxybenzoyl)adenylate + 3 L-seryl-AMP → 6 AMP + Enterochelin + 6 H+ | cytosol | - | - | -
(L-seryl)adenylate synthase | ATP + H+ + L-Serine ⇌ Diphosphate + L-seryl-AMP | cytosol | - | - | -
Erythrose 4-phosphate dehydrogenase | D-Erythrose 4-phosphate + H2O + NAD+ ⇌ 4-Phospho-D-erythronate + 2 H+ + NADH | cytosol | 1.2.1.72 | NZ_JAHOKL010000020_1_3 | -
Erythronate 4-phosphate (4per) dehydrogenase | 4-Phospho-D-erythronate + NAD+ ⇌ H+ + NADH + 2-Oxo-3-hydroxy-4-phosphobutanoate | cytosol | 1.1.1.290 | NZ_JAHOKL010000002_1_336 or NZ_JAHOKL010000007_1_39 | -
GDP diphosphokinase | ATP + GDP → AMP + H+ + Guanosine 3',5'-bis(diphosphate) | cytosol | 2.7.6.5 | NZ_JAHOKL010000005_1_60 or NZ_JAHOKL010000016_1_54 | -
Guanosine-3',5'-bis(diphosphate) 3'-diphosphatase | H2O + Guanosine 3',5'-bis(diphosphate) → GDP + Diphosphate | cytosol | 3.1.7.2 | NZ_JAHOKL010000001_1_404 or NZ_JAHOKL010000005_1_60 | -
Glutathione oxidoreductase | Oxidized glutathione + H+ + NADPH ⇌ 2 Reduced glutathione + NADP+ | cytosol | 1.8.1.7 | NZ_JAHOKL010000005_1_183 | -
Formaldehyde glutathione ligase (spontaneous) | Formaldehyde + Reduced glutathione ⇌ Hydroxymethylglutathione | cytosol | 4.4.1.22 | none (spontaneous) | -
Formaldehyde dehydrogenase | Hydroxymethylglutathione + NAD+ ⇌ S-Formylglutathione + H+ + NADH | cytosol | 1.1.1, 1.1.1.284 | - | -
S-Formylglutathione hydralase | S-Formylglutathione + H2O → Formate + Reduced glutathione + H+ | cytosol | 3.1.2.12 | NZ_JAHOKL010000011_1_39 | -
Glutathione hydralase (periplasmic) | Reduced glutathione + H2O → Cys-Gly + L-Glutamate | periplasm | 3.4.19, 3.4.19.13 | - | -
GTP cyclohydrolase I | GTP + H2O → 2-Amino-4-hydroxy-6-(erythro-1,2,3-trihydroxypropyl)dihydropteridine triphosphate + Formate + H+ | cytosol | 3.5.4.16 | NZ_JAHOKL010000001_1_89 or NZ_JAHOKL010000006_1_40 | -
Dihydroneopterin triphosphate pyrophosphatase | 2-Amino-4-hydroxy-6-(erythro-1,2,3-trihydroxypropyl)dihydropteridine triphosphate + H2O → Dihydroneopterin monophosphate + H+ + Diphosphate | cytosol | 3.6.1.67 | NZ_JAHOKL010000003_1_127 or NZ_JAHOKL010000014_1_55 | -
Dihydroneopterin monophosphate dephosphorylase | Dihydroneopterin monophosphate + H2O → Dihydroneopterin + Phosphate | cytosol | 3.6.1.- | NZ_JAHOKL010000003_1_127 or NZ_JAHOKL010000014_1_55 | -
Dihydroneopterin aldolase reversible | Dihydroneopterin ⇌ 6-hydroxymethyl dihydropterin + Glycolaldehyde | cytosol | 4.1.2.25 | NZ_JAHOKL010000006_1_86 | -
6-hydroxymethyl-dihydropterin pyrophosphokinase | 6-hydroxymethyl dihydropterin + ATP → 6-hydroxymethyl-dihydropterin pyrophosphate + AMP + H+ | cytosol | 2.7.6.3 | NZ_JAHOKL010000003_1_284 | -
GTP cyclohydrolase II (25drapp) | GTP + 3 H2O → 2,5-Diamino-6-(ribosylamino)-4-(3H)-pyrimidinone 5'-phosphate + Formate + 2 H+ + Diphosphate | cytosol | 3.5.4.25 | NZ_JAHOKL010000002_1_9 | -
Diaminohydroxyphosphoribosylaminopryrimidine deaminase (25drapp) | 2,5-Diamino-6-(ribosylamino)-4-(3H)-pyrimidinone 5'-phosphate + H+ + H2O → 5-Amino-6-(5'-phosphoribosylamino)uracil + Ammonium | cytosol | 3.5.4.26 | - | -
5-amino-6-(5-phosphoribosylamino)uracil reductase | 5-Amino-6-(5'-phosphoribosylamino)uracil + H+ + NADPH → 5-Amino-6-(5'-phosphoribitylamino)uracil + NADP+ | cytosol | 1.1.1.193 | NZ_JAHOKL010000002_1_143 or NZ_JAHOKL010000020_1_12 | -
Pyrimidine phosphatase | 5-Amino-6-(5'-phosphoribitylamino)uracil + H2O → 4-(1-D-Ribitylamino)-5-aminouracil + Phosphate | cytosol | 3.1.3.- | NZ_JAHOKL010000020_1_12 | -
GTP diphosphokinase | ATP + GTP → AMP + Guanosine 3'-diphosphate 5'-triphosphate + H+ | cytosol | 2.7.6.5 | NZ_JAHOKL010000005_1_60 or NZ_JAHOKL010000016_1_54 | -
Guanosine 3'-diphosphate 5'-triphosphate 3'-diphosphatase | Guanosine 3'-diphosphate 5'-triphosphate + H2O → GTP + Diphosphate | cytosol | 3.1.7.2 | NZ_JAHOKL010000001_1_404 or NZ_JAHOKL010000005_1_60 | -
Hydroxyethylthiazole kinase | 4-Methyl-5-(2-hydroxyethyl)-thiazole + ATP → 4-Methyl-5-(2-phosphoethyl)-thiazole + ADP + H+ | cytosol | 2.7.1.50 | - | -
Hydroxymethylpyrimidine kinase (ATP) | 4-Amino-5-hydroxymethyl-2-methylpyrimidine + ATP → 4-Amino-2-methyl-5-phosphomethylpyrimidine + ADP + H+ | cytosol | 2.7.1.49 | NZ_JAHOKL010000010_1_44 | -
Isochorismate synthase | Chorismate ⇌ Isochorismate | cytosol | 5.4.4.2 | NZ_JAHOKL010000013_1_62 | -
Lipoyl(octanoyl) transferase | H+ + Octanoyl-ACP (n-C8:0ACP) → Acyl carrier protein + Octanoate (protein bound) | cytosol | - | NZ_JAHOKL010000007_1_57 | -
Lipoate synthase | [4Fe-4S] iron-sulfur cluster + 2 S-Adenosyl-L-methionine + H+ + NAD+ + Octanoate (protein bound) → [2Fe-2S] iron-sulfur cluster + 2 5'-Deoxyadenosine + 2 Fe2+ + Lipoate (protein bound) + 2 L-Methionine + NADH | cytosol | - | NZ_JAHOKL010000009_1_68 | -
Biotin synthase | [2Fe-2S] iron-sulfur cluster + S-Adenosyl-L-methionine + Dethiobiotin → [2Fe-1S] desulfurated iron-sulfur cluster + Biotin + 5'-Deoxyadenosine + H+ + L-Methionine | cytosol | - | - | -
SUF [2Fe-2S] regeneration | [2Fe-1S] desulfurated iron-sulfur cluster + ATP + H2O + SufBCD scaffold complex + SufSE with bound sulfur → ADP + 5 H+ + Phosphate + SufBCD with bound [2Fe-2S] cluster + SufSE sulfur acceptor complex | cytosol | - | (NZ_JAHOKL010000002_1_304 and NZ_JAHOKL010000002_1_305 and NZ_JAHOKL010000003_1_103) or (NZ_JAHOKL010000002_1_303 and NZ_JAHOKL010000002_1_304 and NZ_JAHOKL010000002_1_305 and NZ_JAHOKL010000003_1_103) or (NZ_JAHOKL010000002_1_304 and NZ_JAHOKL010000002_1_305 and NZ_JAHOKL010000002_1_306 and NZ_JAHOKL010000003_1_103) or (NZ_JAHOKL010000002_1_303 and NZ_JAHOKL010000002_1_304 and NZ_JAHOKL010000002_1_305 and NZ_JAHOKL010000002_1_306 and NZ_JAHOKL010000003_1_103) | -
SUF [2Fe-2S] Synthesis II | ATP + FADH2 + 2 Fe2+ + H2O + SufBCD with bound [2Fe-2S] cluster + 2 SufSE with bound sulfur → ADP + FAD + 7 H+ + Phosphate + SufBCD with two bound [2Fe-2S] clusters + 2 SufSE sulfur acceptor complex | cytosol | - | (NZ_JAHOKL010000002_1_304 and NZ_JAHOKL010000002_1_305 and NZ_JAHOKL010000003_1_103) or (NZ_JAHOKL010000002_1_303 and NZ_JAHOKL010000002_1_304 and NZ_JAHOKL010000002_1_305 and NZ_JAHOKL010000003_1_103) or (NZ_JAHOKL010000002_1_304 and NZ_JAHOKL010000002_1_305 and NZ_JAHOKL010000002_1_306 and NZ_JAHOKL010000003_1_103) or (NZ_JAHOKL010000002_1_303 and NZ_JAHOKL010000002_1_304 and NZ_JAHOKL010000002_1_305 and NZ_JAHOKL010000002_1_306 and NZ_JAHOKL010000003_1_103) | -
SUF [4Fe-4S] Reduction | FADH2 + 2 H+ + SufBCD with two bound [2Fe-2S] clusters → FAD + SufBCD with bound [4Fe-4S] cluster | cytosol | - | (NZ_JAHOKL010000002_1_304 and NZ_JAHOKL010000002_1_305) or (NZ_JAHOKL010000002_1_304 and NZ_JAHOKL010000002_1_305 and NZ_JAHOKL010000002_1_306) | -
SUF [4Fe-4S] Transfer | 4 H+ + SufBCD with bound [4Fe-4S] cluster → [4Fe-4S] iron-sulfur cluster + SufBCD scaffold complex | cytosol | - | NZ_JAHOKL010000002_1_304 and NZ_JAHOKL010000002_1_305 and NZ_JAHOKL010000002_1_306 | -
SUF Cysteine desulfuration | L-Cysteine + SufSE sulfur acceptor complex → L-Alanine + SufSE with bound sulfur | cytosol | - | NZ_JAHOKL010000003_1_103 or (NZ_JAHOKL010000002_1_303 and NZ_JAHOKL010000003_1_103) | -
SUF [2Fe-2S] Transfer | 4 H+ + SufBCD with bound [2Fe-2S] cluster → [2Fe-2S] iron-sulfur cluster + SufBCD scaffold complex | cytosol | - | NZ_JAHOKL010000002_1_304 and NZ_JAHOKL010000002_1_305 and NZ_JAHOKL010000002_1_306 | -
5'-deoxyadenosine nuclosidase | 5'-Deoxyadenosine + H2O → 5'-deoxyribose + Adenine | cytosol | - | NZ_JAHOKL010000003_1_162 | -
3-methyl-2-oxobutanoate hydroxymethyltransferase | 3-Methyl-2-oxobutanoate + H2O + 5,10-Methylenetetrahydrofolate → 2-Dehydropantoate + 5,6,7,8-Tetrahydrofolate | cytosol | 2.1.2.11 | NZ_JAHOKL010000016_1_51 | -
2-dehydropantoate 2-reductase | 2-Dehydropantoate + H+ + NADPH → NADP+ + (R)-Pantoate | cytosol | 1.1.1.169 | - | -
NAD diphosphatase | H2O + NAD+ → AMP + 2 H+ + NMN | cytosol | 3.6.1.9 | NZ_JAHOKL010000004_1_131 or NZ_JAHOKL010000013_1_24 | -
Nicotinamide-nucleotide adenylyltransferase | ATP + H+ + NMN → NAD+ + Diphosphate | cytosol | 2.7.7.18 | NZ_JAHOKL010000005_1_222 | -
NAD kinase | ATP + NAD+ → ADP + H+ + NADP+ | cytosol | 2.7.1.23 | NZ_JAHOKL010000006_1_27 | -
NAD nucleosidase | H2O + NAD+ → ADPribose + H+ + Nicotinamide | cytosol | 3.5.1.- | - | -
Nicotinamidase | H2O + Nicotinamide → Nicotinate + Ammonium | cytosol | 3.5.1.19 | - | -
NAD synthase (nh3) | ATP + Deamino-NAD+ + Ammonium → AMP + H+ + NAD+ + Diphosphate | cytosol | 6.3.1.5 | NZ_JAHOKL010000001_1_238 | -
Octanoate non-lipoylated apo domain ligase | ATP + H+ + Octanoate (n-C8:0) → AMP + Octanoate (protein bound) + Diphosphate | cytosol | - | NZ_JAHOKL010000008_1_71 | -
Ribosylnicotinamide kinase | ATP + N Ribosylnicotinamide C11H15N2O5 → ADP + H+ + NMN | cytosol | 2.7.1.22 | - | -
Tyrosine lyase | S-Adenosyl-L-methionine + NADPH + L-Tyrosine → P-Cresol + 5'-Deoxyadenosine + Dehydroglycine + H+ + L-Methionine + NADP+ | cytosol | 4.1.99.19 | NZ_JAHOKL010000010_1_49 | -

Genes: NZ_JAHOKL010000008_1_80, NZ_JAHOKL010000003_1_162, NZ_JAHOKL010000001_1_148, NZ_JAHOKL010000005_1_41, NZ_JAHOKL010000015_1_6, NZ_JAHOKL010000010_1_17, NZ_JAHOKL010000009_1_32, NZ_JAHOKL010000010_1_48, NZ_JAHOKL010000002_1_143, NZ_JAHOKL010000020_1_12, NZ_JAHOKL010000018_1_5, NZ_JAHOKL010000003_1_298, NZ_JAHOKL010000016_1_57, NZ_JAHOKL010000002_1_9, NZ_JAHOKL010000005_1_172, NZ_JAHOKL010000001_1_58, NZ_JAHOKL010000005_1_195, NZ_JAHOKL010000006_1_86, NZ_JAHOKL010000002_1_199, NZ_JAHOKL010000002_1_397, NZ_JAHOKL010000017_1_18, NZ_JAHOKL010000001_1_409, NZ_JAHOKL010000017_1_14, NZ_JAHOKL010000003_1_127, NZ_JAHOKL010000014_1_55, NZ_JAHOKL010000001_1_245, NZ_JAHOKL010000005_1_213, NZ_JAHOKL010000005_1_108, NZ_JAHOKL010000012_1_51, NZ_JAHOKL010000020_1_3, NZ_JAHOKL010000003_1_107, NZ_JAHOKL010000017_1_11, NZ_JAHOKL010000005_1_60, NZ_JAHOKL010000016_1_54, NZ_JAHOKL010000001_1_404, NZ_JAHOKL010000005_1_183, NZ_JAHOKL010000001_1_89, NZ_JAHOKL010000006_1_40, NZ_JAHOKL010000010_1_44, NZ_JAHOKL010000003_1_284, NZ_JAHOKL010000002_1_184, NZ_JAHOKL010000013_1_62, NZ_JAHOKL010000006_1_66, NZ_JAHOKL010000007_1_57, NZ_JAHOKL010000009_1_68, NZ_JAHOKL010000008_1_74, NZ_JAHOKL010000014_1_31, NZ_JAHOKL010000006_1_33, NZ_JAHOKL010000016_1_51, NZ_JAHOKL010000004_1_131, NZ_JAHOKL010000013_1_24, NZ_JAHOKL010000006_1_27, NZ_JAHOKL010000001_1_238, NZ_JAHOKL010000005_1_222, NZ_JAHOKL010000004_1_153, NZ_JAHOKL010000013_1_60, NZ_JAHOKL010000008_1_71, NZ_JAHOKL010000007_1_38, NZ_JAHOKL010000013_1_61, NZ_JAHOKL010000018_1_6, NZ_JAHOKL010000004_1_28, NZ_JAHOKL010000001_1_388, NZ_JAHOKL010000006_1_28, NZ_JAHOKL010000009_1_59, NZ_JAHOKL010000002_1_336, NZ_JAHOKL010000007_1_39, NZ_JAHOKL010000001_1_396, NZ_JAHOKL010000001_1_410, NZ_JAHOKL010000011_1_17, NZ_JAHOKL010000001_1_63, NZ_JAHOKL010000003_1_223, NZ_JAHOKL010000004_1_171, NZ_JAHOKL010000002_1_410, NZ_JAHOKL010000001_1_19, NZ_JAHOKL010000002_1_304, NZ_JAHOKL010000002_1_305, NZ_JAHOKL010000003_1_103, NZ_JAHOKL010000002_1_303, NZ_JAHOKL010000002_1_306, NZ_JAHOKL010000011_1_39, NZ_JAHOKL010000013_1_59, NZ_JAHOKL010000002_1_205, NZ_JAHOKL010000010_1_47, NZ_JAHOKL010000010_1_49, NZ_JAHOKL010000006_1_32, NZ_JAHOKL010000010_1_51, NZ_JAHOKL010000010_1_46, NZ_JAHOKL010000010_1_50, NZ_JAHOKL010000019_1_14, NZ_JAHOKL010000002_1_145